modelGb1_bin16 (Angione-Lab/XTREAM-WP2-metabolic-modelling): Cysteine Metabolism
Organism: an organism or community that the file does not name
5 reactions and 1 gene.
The model file names no subsystems; reactions are grouped by the subsystem or pathway that their identifiers have in BiGG, VMH, KEGG or MetaCyc, so a group may be only a fragment of its pathway.

1. 3-sulfino-alanine transaminase (irreversible) (3SALATAi), EC 2.6.1.1
   3-Sulfino-L-alanine + 2-Oxoglutarate + H+ <-> 3-Sulfinopyruvate + L-Glutamate  (cytosol)
   MetaNetX MNXR94980

2. Alanyl aminopeptidase (cys-gly) (AMPTASECG), EC 3.4.11.1, 3.4.11.2, 3.4.11.23, 3.4.13.-, 3.4.13.18
   Cys Gly + H2O -> L-Cysteine + Glycine  (cytosol)
   Rhea 28783, 28784; KEGG R00899; MetaNetX MNXR95828

3. Cysteine transaminase (CYSTA), EC 2.6.1.1, 2.6.1.3
   2-Oxoglutarate + L-Cysteine -> L-Glutamate + Mercaptopyruvate  (cytosol)
   Genes: NODE_15254_length_4912_cov_17_228330
   Rhea 17441, 17442; KEGG R00895, R00896; MetaNetX MNXR96990

4. 3-mercaptopyruvate sulfurtransferase (MCPST), EC 2.8.1.2
   Hydrogen cyanide + Mercaptopyruvate -> H+ + Pyruvate + Thiocyanate  (cytosol)
   Rhea 21740, 21741; KEGG R03106; MetaNetX MNXR138585

5. ASPA2
   3-Sulfino-L-alanine + 2-Oxoglutarate + H+ -> 3-Sulfinopyruvate + L-Glutamate  (cytosol)
   Genes: NODE_15254_length_4912_cov_17_228330